Peroxisome - Enterobacter sp. ODB01
KEGG pathway end04146
Organism: Enterobacter sp. ODB01 (Prokaryotes > Bacteria > Enterobacteria > Enterobacter)
Projected from a reference pathway through KEGG orthologs, so not all of it need apply to this organism.
Class: Cellular Processes > Transport and catabolism

## Genes
* A4308_12195: long-chain-fatty-acid--CoA ligase [K01897; EC 6.2.1.3]
* A4308_17715: long-chain-fatty-acid--CoA ligase [K01897; EC 6.2.1.3]
* A4308_19055: hypothetical protein [K01897; EC 6.2.1.3]
* nudC (A4308_08240): NADH pyrophosphatase [K03426; EC 3.6.1.22]
* A4308_13500: isocitrate dehydrogenase (NADP(+)) [K00031; EC 1.1.1.42]
* katE (A4308_13780): catalase HPII [K03781; EC 1.11.1.6]
* A4308_14280: superoxide dismutase [K04565; EC 1.15.1.1]
* A4308_06700: superoxide dismutase [K04564; EC 1.15.1.1]
* A4308_14230: superoxide dismutase [K04564; EC 1.15.1.1]
